KBase model GCF_000024965.1: Pyrimidine metabolism
Organism: Xylanimonas cellulosilytica DSM 15894
36 reactions and 31 genes.
The model file names no subsystems; reactions are grouped by the subsystem or pathway that their identifiers have in BiGG, VMH, KEGG or MetaCyc, so a group may be only a fragment of its pathway.

1. 2'-Deoxycytidine 5'-monophosphate phosphohydrolase (rxn01218_c0), EC 3.1.3.-, 3.1.3.5
   H2O + dCMP => Phosphate + Deoxycytidine  (cytosol)
   Genes: XCEL_RS15530

2. Deoxycytidine aminohydrolase (rxn01800_c0), EC 3.5.4.14, 3.5.4.5
   H2O + H+ + Deoxycytidine => NH3 + Deoxyuridine  (cytosol)
   Genes: XCEL_RS04980

3. ATP:deoxyuridine 5'-phosphotransferase (rxn01518_c0), EC 2.7.1.21
   ATP + Deoxyuridine <=> ADP + H+ + dUMP  (cytosol)
   Genes: XCEL_RS11390 and XCEL_RS09705

4. 2'-Deoxyuridine 5'-monophosphate phosphohydrolase (rxn01521_c0), EC 3.1.3.5
   H2O + dUMP => Phosphate + Deoxyuridine  (cytosol)
   Genes: XCEL_RS15530 or XCEL_RS13935

5. deoxyuridine:orthophosphate 2-deoxy-D-ribosyltransferase (rxn01799_c0), EC 2.4.2.1, 2.4.2.23, 2.4.2.3
   Phosphate + Deoxyuridine <=> Uracil + deoxyribose-1-phosphate  (cytosol)
   Genes: XCEL_RS05020

6. uracil hydro-lyase (adding D-ribose 5-phosphate;pseudouridine-5'-phosphate-forming) (rxn00776_c0), EC 3.2.-.-, 4.2.1.70
   Uracil + ribose-5-phosphate => H2O + Pseudouridine 5'-phosphate  (cytosol)
   Genes: (XCEL_RS06090 and XCEL_RS03305) or (XCEL_RS07850 and XCEL_RS03375 and XCEL_RS06500)

7. UMP:diphosphate phospho-alpha-D-ribosyltransferase (rxn00711_c0), EC 2.4.2.9
   Uracil + PRPP => PPi + H+ + UMP  (cytosol)
   Genes: XCEL_RS08570 and XCEL_RS01050

8. Uridine 5'-monophosphate phosphohydrolase (rxn00708_c0), EC 3.1.3.5
   H2O + UMP => Phosphate + Uridine  (cytosol)
   Genes: XCEL_RS15530

9. ATP:UMP phosphotransferase (rxn00119_c0), EC 2.7.4.14, 2.7.4.22, 2.7.4.4
   ATP + H+ + UMP => ADP + UDP  (cytosol)

10. thymidine:phosphate deoxy-alpha-D-ribosyltransferase (rxn01146_c0), EC 2.4.2.2, 2.4.2.4
   Phosphate + Thymidine <=> Thymine + deoxyribose-1-phosphate  (cytosol)
   Genes: XCEL_RS04985

11. 5,10-Methylenetetrahydrofolate:dUMP C-methyltransferase (rxn01520_c0), EC 2.1.1.45
   5-10-Methylenetetrahydrofolate + dUMP => dTMP + Dihydrofolate  (cytosol)
   Genes: XCEL_RS14280

12. Thymidylate 5'-phosphohydrolase (rxn01145_c0), EC 3.1.3.35, 3.1.3.5
   H2O + dTMP => Phosphate + Thymidine  (cytosol)
   Genes: XCEL_RS15530

13. ATP:thymidine 5'-phosphotransferase (rxn01143_c0), EC 2.7.1.21
   ATP + Thymidine <=> ADP + H+ + dTMP  (cytosol)
   Genes: XCEL_RS11390 and XCEL_RS09705

14. ATP:dTMP phosphotransferase (rxn01513_c0), EC 2.7.4.12, 2.7.4.13, 2.7.4.9
   ATP + H+ + dTMP => ADP + dTDP  (cytosol)

15. ATP:dTDP phosphotransferase (rxn01512_c0), EC 2.7.4.6
   ATP + dTDP <=> ADP + TTP  (cytosol)
   Genes: XCEL_RS05815

16. Orotidine-5'-phosphate:diphosphate phospho-alpha-D-ribosyl-transferase (rxn01362_c0), EC 2.4.2.10
   PRPP + Orotate => PPi + H+ + Orotidylic acid  (cytosol)
   Genes: XCEL_RS15805

17. orotidine-5'-phosphate carboxy-lyase (UMP-forming) (rxn00710_c0), EC 4.1.1.23
   H+ + Orotidylic acid => CO2 + UMP  (cytosol)
   Genes: XCEL_RS08600

18. (S)-Dihydroorotate amidohydrolase (rxn01465_c0), EC 3.5.2.3
   H2O + S-Dihydroorotate <=> H+ + N-Carbamoyl-L-aspartate  (cytosol)
   Genes: XCEL_RS08580

19. Cytidine-5'-monophosphate phosphohydrolase (rxn00363_c0), EC 3.1.3.5, 3.1.3.91
   H2O + CMP => Phosphate + Cytidine  (cytosol)
   Genes: XCEL_RS15530

20. Cytidine aminohydrolase (rxn01368_c0), EC 3.5.4.5
   H2O + H+ + Cytidine => NH3 + Uridine  (cytosol)
   Genes: XCEL_RS04980

21. hydrogen-carbonate:L-glutamine amido-ligase (ADP-forming, carbamate-phosphorylating) (rxn00414_c0), EC 6.3.5.5
   H2O + 2 ATP + L-Glutamine + H2CO3 => 2 ADP + Phosphate + L-Glutamate + 2 H+ + Carbamoylphosphate  (cytosol)
   Genes: XCEL_RS08595 and XCEL_RS08590

22. Carbamoyl-phosphate:L-aspartate carbamoyltransferase (rxn01018_c0), EC 2.1.3.2
   L-Aspartate + Carbamoylphosphate => Phosphate + H+ + N-Carbamoyl-L-aspartate  (cytosol)
   Genes: XCEL_RS08575

23. ATP:CDP phosphotransferase (rxn00409_c0), EC 2.7.4.6
   ATP + CDP <=> ADP + CTP  (cytosol)
   Genes: XCEL_RS05815

24. 2'-Deoxyuridine 5'-triphosphate:oxydized-thioredoxin 2'-oxidoreductase (rxn05235_c0), EC 1.17.4.2
   CTP + trdrd => H2O + dCTP + trdox  (cytosol)
   Genes: XCEL_RS11565

25. ATP:dCDP phosphotransferase (rxn01673_c0), EC 2.7.4.6
   ATP + dCDP <=> ADP + dCTP  (cytosol)
   Genes: XCEL_RS05815

26. dCTP aminohydrolase (rxn01672_c0), EC 3.5.4.13
   H2O + H+ + dCTP => NH3 + dUTP  (cytosol)
   Genes: XCEL_RS16010

27. ATP:dUDP phosphotransferase (rxn01678_c0), EC 2.7.4.6
   ATP + dUDP <=> ADP + dUTP  (cytosol)
   Genes: XCEL_RS05815

28. dUTP nucleotidohydrolase (rxn01519_c0), EC 3.6.1.19, 3.6.1.23
   H2O + dUTP => PPi + 2 H+ + dUMP  (cytosol)
   Genes: XCEL_RS09670

29. NADPH:oxidized-thioredoxin oxidoreductase (rxn05289_c0), EC 1.6.4.5, 1.8.1.9
   NADPH + H+ + trdox <=> NADP + trdrd  (cytosol)
   Genes: XCEL_RS16895 and XCEL_RS11210

30. 2'-Deoxyuridine 5'-triphosphate:oxydized-thioredoxin 2'-oxidoreductase (rxn05236_c0), EC 1.17.4.2
   UTP + trdrd => H2O + dUTP + trdox  (cytosol)
   Genes: XCEL_RS11565

31. 2'-Deoxycytidine diphosphate:oxidized-thioredoxin 2'-oxidoreductase (rxn06076_c0), EC 1.17.4.1
   CDP + trdrd => H2O + dCDP + trdox  (cytosol)
   Genes: XCEL_RS12275 and XCEL_RS12265 and XCEL_RS12270

32. 2'-Deoxyuridine 5'-diphosphate:oxidized-thioredoxin 2'-oxidoreductase (rxn06075_c0), EC 1.17.4.1
   UDP + trdrd => H2O + dUDP + trdox  (cytosol)
   Genes: XCEL_RS12275 and XCEL_RS12265 and XCEL_RS12270

33. UTP:ammonia ligase(ADP-forming) (rxn00410_c0), EC 6.3.4.2
   ATP + NH3 + UTP <=> ADP + Phosphate + CTP + 2 H+  (cytosol)
   Genes: XCEL_RS06780

34. CTP aminohydrolase (rxn00407_c0), EC 3.5.4.13
   H2O + CTP + H+ => NH3 + UTP  (cytosol)
   Genes: XCEL_RS16010

35. UTP:L-glutamine amido-ligase (ADP-forming) (rxn00412_c0), EC 6.3.4.2
   H2O + ATP + L-Glutamine + UTP => ADP + Phosphate + L-Glutamate + CTP + 2 H+  (cytosol)
   Genes: XCEL_RS06780

36. ATP:UDP phosphotransferase (rxn00117_c0), EC 2.7.4.6
   ATP + UDP <=> ADP + UTP  (cytosol)
   Genes: XCEL_RS05815

Genes: XCEL_RS05815, XCEL_RS15530, XCEL_RS11565, XCEL_RS08600, XCEL_RS15805, XCEL_RS08580, XCEL_RS04985, XCEL_RS11390, XCEL_RS09705, XCEL_RS06090, XCEL_RS03305, XCEL_RS07850, XCEL_RS03375, XCEL_RS06500, XCEL_RS08570, XCEL_RS01050, XCEL_RS06780, XCEL_RS08575, XCEL_RS16010, XCEL_RS08595, XCEL_RS08590, XCEL_RS04980, XCEL_RS12275, XCEL_RS12265, XCEL_RS12270, XCEL_RS13935, XCEL_RS05020, XCEL_RS09670, XCEL_RS16895, XCEL_RS11210, XCEL_RS14280